A KEGG organism pathway
Organism: Allobosea sp. NBC_00550 (Prokaryotes > Bacteria > Alphaproteobacteria > Allobosea)
Derived from the reference map by orthology, which does not show that the pathway is active here.
Only part of this genome's gene assignments is listed here.

[Reactions]
- Chloroacetic acid => Glycolate. Chloroacetic acid + H2O <=> Glycolate + Hydrochloric acid (R05287, EC 3.8.1.2). Catalysed by 2-haloacid dehalogenase: NWE53_01100.

The pathway described above: Chloroalkane and chloroalkene degradation - Allobosea sp. NBC_00550
KEGG pathway bow00625
Class: Metabolism > Xenobiotics biodegradation and metabolism
